AGORA2 Enterococcus faecalis MMH594, a genome-scale metabolic model of Enterococcus faecalis MMH594: subsystems with one or two reactions

Cyanoamino acid metabolism
1. 3-cyano-L-alanine carboxy-lyase (3-aminopropiononitrile-forming) (3CALACL)
   L-3-Cyanoalanine + 2 proton <-> 3-Aminopropiononitrile + Carbon dioxide  (cytosol)
   Genes: WP_002355939.1
2. (Z)-phenylacetaldehyde-oxime hydro-lyase (PACALDOHL)
   (Z)-Phenylacetaldehyde oxime <-> Benzyl cyanide + Water  (cytosol)
   Genes: EFMMH594_RS10810 or WP_002355728.1

Carbon fixation pathways in prokaryotes
1. 3-Hydroxypropionyl-CoA hydro-lyase (3HPCOAHL)
   3-hydroxypropanoyl-CoA(4-) <-> Water + acryloyl-CoA(4-)  (cytosol)
   Genes: WP_002357164.1

Aminobenzoate degradation
1. 4-Nitrophenyl phosphate phosphohydrolase (4NTPPH2), EC 3.1.3.1, 3.1.3.2, 3.1.3.41
   4-nitrophenyl phosphate(2-) + Water -> proton + hydrogenphosphate + 4-Hydroxynitrobenzene, p-Nitrophenol  (cytosol)
   Genes: EFMMH594_RS15285 or WP_002361977.1 or WP_002365280.1
2. Mandelonitrile benzaldehyde-lyase (MNBZALDL)
   Benzaldehyde cyanohydrin <-> Benzaldehyde + hydrogen cyanide  (cytosol)
   Genes: WP_002354907.1

Methane metabolism
1. 6-phospho-3-hexuloisomerase (6P3HXI), EC 5.3.1.27
   D-arabino-6-Phospho-hex-3-ulose <-> D-Fructose 6-phosphate  (cytosol)
   Genes: EFMMH594_RS10500 or WP_002358555.1

Tropane, piperidine and pyridine alkaloid biosynthesis
1. acetyl-CoA:pseudotropine O-acetyltransferase (ACCOAOAT)
   Acetyl-CoA + Pseudotropine <-> Acetylpseudotropine + Coenzyme A  (cytosol)
   Genes: EFMMH594_RS06440
2. acyl-CoA:pseudotropine O-acyltransferase (ACOAOAT)
   Acyl coenzyme A + Pseudotropine <-> Coenzyme A + proton + O-Acylpseudotropine  (cytosol)
   Genes: EFMMH594_RS06440

Ascorbate and aldarate metabolism
1. L-ascorbate 6-phosphate lactonase (ASCBPL), EC 3.1.1.-
   L-ascorbate-6-phosphate + Water -> 3-keto-L-gulonate-6-phosphate + proton  (cytosol)
   Genes: EFMMH594_RS14240
2. galactarate dehydratase (GALCTD), EC 4.2.1.42
   D-Galactarate -> 5-Dehydro-4-deoxy-D-glucarate + Water  (cytosol)
   Genes: WP_002359895.1 or WP_002383751.1 or EFMMH594_RS09325 or EFMMH594_RS13720

Atrazine degradation
1. biuret amidohydrolase (BUAMDH)
   Biuret + Water <-> Allophanate + Ammonium  (cytosol)
   Genes: WP_002371656.1 or WP_002354981.1 or EFMMH594_RS01335 or EFMMH594_RS01060
2. Biuret amidohydrolase (BURTADH)
   Biuret + Water + proton <-> Carbon dioxide + Ammonium + Urea  (cytosol)
   Genes: EFMMH594_RS01335 or EFMMH594_RS01060 or WP_002371656.1 or WP_002354981.1

C5-branched dibasic acid metabolism
1. (3S)-citryl-CoA oxaloacetate-lyase (acetyl-CoA-forming) (CCOAOAAL)
   (3S)-Citryl-CoA <-> Acetyl-CoA + proton + Oxaloacetate  (cytosol)
   Genes: WP_002387309.1
2. methyloxaloacetate carboxy-lyase (2-oxobutanoate-forming) (MOACL)
   2-Oxobutanoate + Carbon dioxide <-> proton + Methyloxaloacetate  (cytosol)
   Genes: EFMMH594_RS11060 or WP_011109469.1

Caffeine metabolism
1. Caffeate carboxy-lyase (CFTCL)
   trans-caffeate + proton <-> 3,4-Dihydroxystyrene + Carbon dioxide  (cytosol)
   Genes: WP_002355939.1

Toluene degradation
1. 4-Carboxymethyl-4-methylbut-2-en-1,4-olide methylmutase (CMMBMM)
   4-Methylmuconolactone <-> 3-Methylmuconolactone  (cytosol)
   Genes: WP_002365766.1

Nicotine degradation
1. 2,3-Dimethylmalate pyruvate-lyase (DMMPL)
   2,3-Dimethylmalate <-> Propionate + Pyruvate  (cytosol)
   Genes: WP_002387903.1

Vitamin C metabolism
1. 2, 3-Dioxo-L-Gulonate Decarboxylase (L-Lyxonate-Forming) (DOGULND1), EC 4.1.1.-
   (4R,5S)-4,5,6-trihydroxy-2,3-dioxohexanoate + Water -> Carbon dioxide + L-lyxonate  (cytosol)
   Genes: WP_002355939.1
2. 2, 3-Dioxo-L-Gulonate Decarboxylase (L-Xylonate-Forming) (DOGULND2), EC 4.1.1.-
   (4R,5S)-4,5,6-trihydroxy-2,3-dioxohexanoate + Water -> Carbon dioxide + L-xylonate  (cytosol)
   Genes: WP_002355939.1

Heparan sulfate degradation
1. B-galactosidase (Lactulose) (GALASE_LACTL)
   Water + Lactulose -> D-Fructose + D-Galactose  (cytosol)
   Genes: 1158653.5.1781_15.peg or 1158653.5.2501_12.peg or 1158653.5.791_15.peg

Bile acid metabolism
1. Glycodeoxycholate hydrolysis by bile salt hydrolase (EC 3.5.1.24) (GDCABSHe)
   Glycodeoxycholic Acid + Water -> deoxycholic acid + Glycine + proton  (extracellular space)
   Genes: WP_002382428.1 or WP_002382241.1 or EFMMH594_RS11805 or WP_002379724.1 or WP_002357562.1 or WP_002378718.1 or WP_002366997.1 or WP_010714290.1
2. Taurodeoxycholate hydrolysis by bile salt hydrolase (EC 3.5.1.24) (TDCABSHe)
   Water + Taurodeoxycholic acid -> deoxycholic acid + Taurine  (extracellular space)
   Genes: EFMMH594_RS11805 or WP_002382241.1 or WP_002382428.1 or WP_010714290.1 or WP_002366997.1 or WP_002357562.1 or WP_002379724.1 or WP_002378718.1

Geraniol degradation
1. geranyl-diphosphate diphosphate-lyase [(3R)-linalool-forming] (GDPDPL)
   Geranyl diphosphate + Water <-> (3R)-Linalool + Diphosphate  (cytosol)
   Genes: EFMMH594_RS06205 or WP_002355823.1
2. geranial:NAD+ oxidoreductase (GRNLOR)
   Water + Nicotinamide adenine dinucleotide + trans-Citral <-> Geranic acid + 2 proton + Nicotinamide adenine dinucleotide - reduced  (cytosol)
   Genes: WP_002381968.1 or EFMMH594_RS16540

tRNA Charging
1. glutamyl-tRNA reductase (GLUTRR), EC 1.2.1.70
   L-Glutamyl-tRNA(Glu) + proton + Nicotinamide adenine dinucleotide phosphate - reduced -> L-Glutamate 1-semialdehyde + Nicotinamide adenine dinucleotide phosphate + tRNA (Glu)  (cytosol)
2. Glutamyl-tRNA synthetase (GLUTRS), EC 6.1.1.17
   ATP + L-glutamate + tRNA (Glu) -> AMP + L-Glutamyl-tRNA(Glu) + Diphosphate  (cytosol)
   Genes: EFMMH594_RS02355

Tetrahydrobiopterin metabolism
1. GTP Cyclohydrolase I (GTPCI), EC 3.5.4.16
   GTP + Water -> 7,8-dihydroneopterin 3-triphosphate(4-) + Formate + proton  (cytosol)
   Genes: 1158653.5.3078_1.peg

Xylene degradation
1. 2-Hydroxy-3-carboxy-6-oxo-7-methylocta-2,4-dienoate carboxy-lyase (HCMODCL)
   2-Hydroxy-3-carboxy-6-oxo-7-methylocta-2,4-dienoate + proton <-> 2-Hydroxy-6-oxo-7-methylocta-2,4-dienoate + Carbon dioxide  (cytosol)
   Genes: WP_002355939.1

Glycosphingolipid metabolism
1. Beta-Galactosidase (HMR_0819), EC 3.2.1.23
   gibberellin A1(1-) + Water -> GA2 + D-Galactose  (cytosol)
   Genes: EFMMH594_RS07110

Biosynthesis of siderophore group nonribosomal peptides
1. isochorismatase (ICHORT), EC 3.3.2.1
   Water + Isochorismate -> 2,3-Dihydro-2,3-dihydroxybenzoate + Pyruvate  (cytosol)
   Genes: WP_002360970.1 or EFMMH594_RS01175

Lipopolysaccharide biosynthesis
1. 3-deoxy-manno-octulosonate cytidylyltransferase (KDOCT2), EC 2.7.7.38
   CTP + 3-Deoxy-D-manno-2-octulosonate -> CMP-3-deoxy-D-manno-octulosonate + Diphosphate  (cytosol)
   Genes: WP_002359680.1 or EFMMH594_RS14375
2. dTDP-4-dehydrorhamnose reductase, reversible (TDPDRRr), EC 1.1.1.133
   dTDP-4-dehydro-6-deoxy-L-mannose(2-) + proton + Nicotinamide adenine dinucleotide phosphate - reduced <-> dTDP-L-rhamnose + Nicotinamide adenine dinucleotide phosphate  (cytosol)
   Genes: EFMMH594_RS13725 or EFMMH594_RS13725

Histone phosphorylation
1. [Protein]-L-serine epimerase (LSERE)
   Protein serine <-> [Protein]-D-serine  (cytosol)
   Genes: EFMMH594_RS14260 or WP_010706575.1
2. ATP:protein-L-histidine N(pi)-phosphotransferase (PHPT)
   ATP + Protein histidine -> ADP + proton + Protein N-pros-phosphohistidine  (cytosol)
   Genes: EFMMH594_RS13390 or WP_002357064.1

Limonene and pinene degradation
1. cis-2-Methyl-5-isopropylhexa-2,5-dienal dehydrogenase (MIPHDDH)
   cis-2-Methyl-5-isopropylhexa-2,5-dienal + Water + Nicotinamide adenine dinucleotide <-> cis-2-Methyl-5-isopropylhexa-2,5-dienoic acid + 2 proton + Nicotinamide adenine dinucleotide - reduced  (cytosol)
   Genes: EFMMH594_RS16540 or WP_002381968.1
2. trans-2-Methyl-5-isopropylhexa-2,5-dienal dehydrogenase (TMIPHDH)
   Water + Nicotinamide adenine dinucleotide + trans-2-Methyl-5-isopropylhexa-2,5-dienal <-> 2 proton + Nicotinamide adenine dinucleotide - reduced + trans-2-Methyl-5-isopropylhexa-2,5-dienoic acid  (cytosol)
   Genes: WP_002381968.1 or EFMMH594_RS16540

Primary amine metabolism
1. N-Methyl-2-oxoglutaramate methylamidohydrolase (MOGMAH)
   Water + N-Methyl-2-oxoglutaramate <-> 2-Oxoglutarate + methylammonium  (cytosol)
   Genes: WP_002399513.1 or WP_002386948.1 or WP_002378961.1

Chloroalkane and chloroalkene degradation
1. 3-oxopropanoate synthase (MSAS), EC 4.1.1.-
   Acetaldehyde + Carbon dioxide -> proton + 3-oxopropanoate  (cytosol)
   Genes: WP_002355939.1

Unassigned
1. Oxaloacetate Decarboxylase (OAADC), EC 1.1.1.38, 1.1.1.40, 4.1.1.-, 4.1.1.3
   proton + Oxaloacetate -> Carbon dioxide + Pyruvate  (cytosol)
   Genes: EFMMH594_RS02635 or EFMMH594_RS02595 or EFMMH594_RS02600 or EFMMH594_RS02640 or (EFMMH594_RS11060 or WP_011109469.1)
2. ATP:(R)-Glycerate 3-Phosphotransferase Ec:2.7.1.31 (r0339)
   ATP + D-glycerate -> 3-Phospho-D-glycerate + ADP + proton  (cytosol)
   Genes: WP_002367172.1 or EFMMH594_RS00460

Oxidative phosphorylation
1. Inorganic Diphosphatase (PPA), EC 3.6.1.1
   Water + Diphosphate -> proton + 2 hydrogenphosphate  (cytosol)
   Genes: EFMMH594_RS05120 or WP_002360265.1

Lipoate metabolism
1. RE1944 (RE1944C), EC 2.3.1.65
   ATP + Lipoate <-> lipoyl-AMP(1-) + Diphosphate  (cytosol)
   Genes: EFMMH594_RS13945 or EFMMH594_RS13270

Taurine and hypotaurine metabolism
1. Hypotaurine:NAD+ Oxidoreductase (r0381)
   Water + Hypotaurine + Nicotinamide adenine dinucleotide <-> proton + Nicotinamide adenine dinucleotide - reduced + Taurine  (cytosol)
   Genes: WP_002354732.1
2. L-arginine:taurine amidinotransferase (TAUAT)
   L-arginine + Taurine <-> Ornithine + Taurocyamine  (cytosol)
   Genes: EFMMH594_RS04010

CoA catabolism
1. ATP:Pantothenate 4-Phosphotransferase (r0679), EC 2.7.1.33
   N-[(R)-pantothenoyl]-L-cysteinate + ATP <-> N-((R)-4-Phosphopantothenoyl)-L-cysteine + ADP + proton  (cytosol)
   Genes: EFMMH594_RS02890

Bile acid synthesis
1. Alcohol Dehydrogenase Bile Acid Biosynthesis (r0739)
   Nicotinamide adenine dinucleotide + 5beta-cholestane-3alpha,7alpha,26-triol <-> proton + Nicotinamide adenine dinucleotide - reduced + 3alpha,7alpha-dihydroxy-5beta-cholestan-26-al  (cytosol)
   Genes: WP_002387385.1 or WP_002382342.1 or EFMMH594_RS11045 or EFMMH594_RS07205 or EFMMH594_RS05230